Exchange and demand reactions in an organism or community that the file does not name
Subsystem of SRR9275034.asm1 (Gibbons-Lab/2021_microbiome_course_data), a genome-scale metabolic model of an organism or community that the file does not name. It holds 248 reactions.

Boundary reactions, cytosol, leaves the system: 2-Octaprenyl-6-hydroxyphenol; P-Cresol; Aminoacetaldehyde; Lipoate (protein bound).

Boundary reactions, extracellular space, both ways: (R)-Propane-1,2-diol; (S)-Propane-1,2-diol; 1,4-alpha-D-glucan; 2,5-diketo-D-gluconate; 2-Dehydro-D-gluconate; 2 Hydroxymethyl phenol; N 2 methyl 3 5 dinitrophenyl 4 methyl 3 5 dinitroaniline; 2 methylpropanoic acid; 2-Phosphoglycolate; 3,4-Dihydroxybenzoate; N N bis 3 5 dinitrotolyl amine; 3 AMP; 3 CMP; Guanosine 3 phosphate; 3 methylbutanoic acid; 3 UMP; 4-Aminobutanoate; 4-Amino-5-hydroxymethyl-2-methylpyrimidine; 4-Hydroxy-benzyl alcohol; 4-Hydroxybenzoate; Trans 4 Hydroxy L proline; 5-Dehydro-D-gluconate; 5'-deoxyribose; 5-Methylthio-5-deoxy-D-ribulose 1-phosphate; L-alanine-L-glutamate; Alpha L Arabinan; L-Cysteate; 3 Hydroxy 4Z decenic acid; 3 hydroxyoctanoic acid; D-Arabitol; L Arabinitol; Acetoacetate; Acetaldehyde; N-Acetyl-D-glucosamine; N-Acetyl-D-mannosamine; N-Acetylneuraminate; R Acetoin; Acetamide; Adenine; 2-Oxoglutarate; Beta-Alanine; Ala L asp L; Ala L glu L; D-Alanine; L-Alanine; AMP; N-Acetyl-D-glucosamine(anhydrous)N-Acetylmuramic acid; L-Arabinose; Alpha-L-Arabinan (3 subunits); Arbutin; L-Arginine; L-Ascorbate; L-Asparagine; L-Aspartate; Biotin; Benzoate; Calcium; L-Carnosine; Cellobiose; Cys Gly; Choline; Choline sulfate; N,N'-diacetylchitobiose; Citrate; Chloride; CMP; CO2; Carbon monoxide; Co2+; Creatine cytosol; L-Carnitine; Cytosine; Copper; L-Cysteine; Deoxycytidine; Dextrin; 4,5-dihydroxy-2,3-pentanedione; Deoxyribose; 1-deoxy-D-xylulose; Enterochelin; Ethanolamine; Fe2+; Iron (Fe3+); Fe(III)dicitrate; Ferrypyoverdine P putida KT2440 specific; Fe-enterobactin; Folate; D-Fructose; L-fuculose; D-Glucose 1-phosphate; Sn-Glycero-3-phosphocholine; Sn-Glycero-3-phosphoethanolamine; Glycerophosphoglycerol; Sn-Glycero-3-phospho-1-inositol; Glycerophosphoserine; Beta D-Galactose; D-Galactose; Galactomannan(n=4 repeat units mannose, alpha-1,4 man); Galactomannan(n=6 repeat units mannose, alpha-1,4 man); Galactitol; D-Glucosamine; Glycolaldehyde; D-Glucose; Alpha D-glucose; Glucomannan (n=4 repeat units, glc beta-1,4 man); Glucomannan (n=6 repeat units, glc beta-1,4 man); D Gluconate; D-Gluconate; L-Glutamine; L-Glutamate; Beta-1,3/1,4-glucan (Barley, n=4, Glc beta1->3,4 Glc); Beta-1,3/1,4-glucan (Barley, n=6, Glc beta1->3,4 Glc); Glutarate; Gly asn L; Gly asp L; Glycine; Gly glu L; Gly pro L C7H12N2O3; D-Glyceraldehyde; Glycine betaine; Glycerol 2-phosphate; Glycerol 3-phosphate; Glycerol; Glycolate; GMP; Guanosine; Reduced glutathione; Guanine; H2O; Hydrogen sulfide; H+; L-Histidine; Hydroquinone; Hexanoate (n-C6:0); Hypoxanthine; Isobutanol; L-Idonate; L-Isoleucine; Myo-Inositol; Iron bound extracellular staphyloferrin A; Iron bound extracellular staphyloferrin B; Potassium; Lactose; L-Leucine; Lipoate; Laminaribiose; L-Lysine; D-Malate; L-Malate; Maltose.

Boundary reactions, extracellular space, both ways: Maltoheptaose; Maltohexaose; Maltotriose; Maltotetraose; D-Mannose; Mannotetraose; Melibiose; Methanol; Met L ala L C8H16N2O3S; D-Methionine; L-Methionine; L methionine R oxide; L Methionine S oxide; L-methionine-R-sulfoxide; L-Methionine Sulfoxide; Magnesium; S-Methyl-L-methionine; Manganese; D-Mannitol; Molybdate; Methanesulfonate; Ammonium; Nitrite; Nitrate; O2; Octadecenoate (n-C18:1); Ornithine; Oxalate; Phenylacetaldehyde; Phenylethyl alcohol; Phenethylamine; L-Phenylalanine; Protoheme; Phosphate; (R)-Pantothenate; Propionate (n-C3:0); Propanoyl phosphate; Diphosphate; Phosphonate; L-Proline; Proline-histidine-glutamine tripeptide; O-Phospho-L-serine; Putrescine; Pyoverdine P putida specific; Alpha-D-Ribose 5-phosphate; Raffinose; Ribitol; D-Ribose; Riboflavin C17H20N4O6; L-Rhamnose; Sulfur; Salmochelin-S4; Salmochelin-S4-Fe-III; Salicin; D-Sorbitol; Selenate; D-Serine; L-Serine; Serine-glutamine-glycine tripeptide; Shikimate; Selenite; Sulfite; Sulfate; Spermidine; Starch; Staphyloferrin A; Staphyloferrin B; Succinate; Sucrose; L-tartrate; Taurine; Tetrathionate; Thiamin; L-Threonine; L-Threonine O-3-phosphate; 2 4 6 Trinitrotoluene; Trehalose; L-Tryptophan; Thiosulfate; L-Tyrosine; Undecaprenyl diphosphate; Undecaprenyl phosphate; UMP; Uracil; Urate; Urea; Uridine; L-Valine; Xanthine; Xylotriose; D-Xylose; Xylan (4 backbone units, 1 glcur side chain); Xylobiose; Zinc.